Transport in an organism or community that the file does not name
Subsystem of iPP668 (opencobra/m_model_collection), a genome-scale metabolic model of an organism or community that the file does not name. It holds 51 reactions.
The model file names no subsystems; reactions are grouped by the subsystem or pathway that their identifiers have in BiGG, VMH, KEGG or MetaCyc, so a group may be only a fragment of its pathway.

1. ACPtm
   ACP [mitochondria] ⇌ ACP [cytoplasm]

2. Adenosine transport in via proton symport (ADNt2)
   adn [extracellular] + h [extracellular] → h [cytoplasm] + adn [cytoplasm]

3. ALADt2r
   ala-D [extracellular] + h [extracellular] ⇌ h [cytoplasm] + ala-D [cytoplasm]

4. ARAB__Lt
   arab-L [extracellular] ⇌ arab-L [cytoplasm]

5. L asparagine reversible transport via proton symport (ASNt2r)
   h [extracellular] + asn-L [extracellular] ⇌ asn-L [cytoplasm] + h [cytoplasm]

6. L aspartate reversible transport via proton symport (ASPt2r)
   asp-L [extracellular] + h [extracellular] ⇌ asp-L [cytoplasm] + h [cytoplasm]

7. ATPtm__H
   atp [mitochondria] + h [cytoplasm] + adp [cytoplasm] → adp [mitochondria] + atp [cytoplasm] + h [mitochondria]

8. ATPtp__H
   h [glyoxysome] + atp [cytoplasm] + adp [glyoxysome] → h [cytoplasm] + adp [cytoplasm] + atp [glyoxysome]

9. BTDt__RR
   btd-RR [cytoplasm] ⇌ btd-RR [extracellular]

10. Cytosine transport in via proton symport (CSNt2)
   h [extracellular] + csn [extracellular] → csn [cytoplasm] + h [cytoplasm]

11. Cytidine transport in via proton symport (CYTDt2)
   cytd [extracellular] + h [extracellular] → h [cytoplasm] + cytd [cytoplasm]

12. DHAtx
   dha [glyoxysome] ⇌ dha [cytoplasm]

13. D__LACt2
   lac-D [extracellular] + h [extracellular] ⇌ h [cytoplasm] + lac-D [cytoplasm]

14. D__LACDcm
   2 ficytc [mitochondria] + lac-D [cytoplasm] → pyr [cytoplasm] + 2 focytc [mitochondria]

15. D__LACt2m
   pyr [mitochondria] + lac-D [cytoplasm] ⇌ lac-D [mitochondria] + pyr [cytoplasm]

16. D__LACtm
   h [cytoplasm] + lac-D [cytoplasm] ⇌ lac-D [mitochondria] + h [mitochondria]

17. FALDtx
   fald [glyoxysome] ⇌ fald [cytoplasm]

18. Fumarate reversible transport via symport (FUMt2r)
   h [extracellular] + fum [extracellular] ⇌ fum [cytoplasm] + h [cytoplasm]

19. G3Ptx
   g3p [glyoxysome] ⇌ g3p [cytoplasm]

20. D galactose transport in via proton symport (GALt2)
   h [extracellular] + gal [extracellular] → gal [cytoplasm] + h [cytoplasm]

21. L glutamate transport via proton symport  reversible (GLUt2r)
   h [extracellular] + glu-L [extracellular] ⇌ glu-L [cytoplasm] + h [cytoplasm]

22. L histidine reversible transport via proton symport (HISt2r)
   his-L [extracellular] + h [extracellular] ⇌ his-L [cytoplasm] + h [cytoplasm]

23. Indoleacetaldehyde transport  extracellular (ID3ACALDt)
   id3acald [cytoplasm] ⇌ id3acald [extracellular]

24. L isoleucine reversible transport via proton symport (ILEt2r)
   ile-L [extracellular] + h [extracellular] ⇌ ile-L [cytoplasm] + h [cytoplasm]

25. Inosine transport in via proton symport (INSt2)
   ins [extracellular] + h [extracellular] → h [cytoplasm] + ins [cytoplasm]

26. Inositol transport in via proton symport (INSTt2)
   inost [extracellular] + h [extracellular] → inost [cytoplasm] + h [cytoplasm]

27. L leucine reversible transport via proton symport (LEUt2r)
   h [extracellular] + leu-L [extracellular] ⇌ leu-L [cytoplasm] + h [cytoplasm]

28. L__LACt2r
   lac-L [extracellular] + h [extracellular] ⇌ h [cytoplasm] + lac-L [cytoplasm]

29. L__LACD2cm
   2 ficytc [mitochondria] + lac-L [cytoplasm] → pyr [cytoplasm] + 2 focytc [mitochondria]

30. L malate reversible transport via proton symport (MALt2r)
   h [extracellular] + mal-L [extracellular] ⇌ mal-L [cytoplasm] + h [cytoplasm]

31. METOHte
   metoh [cytoplasm] ⇌ metoh [extracellular]

32. METOHtx
   metoh [cytoplasm] ⇌ metoh [glyoxysome]

33. MNTt
   mnt [extracellular] ⇌ mnt [cytoplasm]

34. NADH2__u6cm
   h [cytoplasm] + q6 [mitochondria] + nadh [cytoplasm] → q6h2 [mitochondria] + nad [cytoplasm]

35. O2tx
   o2 [glyoxysome] ⇌ o2 [cytoplasm]

36. PAtm_PP
   pa_PP [cytoplasm] ⇌ pa_PP [mitochondria]

37. PEtm_PP
   pe_PP [cytoplasm] ⇌ pe_PP [mitochondria]

38. PEtv_PP
   pe_PP [cytoplasm] ⇌ pe_PP [vacuole]

39. PHEDt2r
   phe-D [extracellular] + h [extracellular] ⇌ h [cytoplasm] + phe-D [cytoplasm]

40. L phenylalanine reversible transport via proton symport (PHEt2r)
   phe-L [extracellular] + h [extracellular] ⇌ h [cytoplasm] + phe-L [cytoplasm]

41. PStm_PP
   ps_PP [cytoplasm] ⇌ ps_PP [mitochondria]

42. PStv_PP
   ps_PP [cytoplasm] ⇌ ps_PP [vacuole]

43. Riboflavin transport in via proton symport (RIBFLVt2)
   ribflv [extracellular] + h [extracellular] → h [cytoplasm] + ribflv [cytoplasm]

44. L serine reversible transport via proton symport (SERt2r)
   h [extracellular] + ser-L [extracellular] ⇌ ser-L [cytoplasm] + h [cytoplasm]

45. Thymidine transport in via proton symport (THMDt2)
   h [extracellular] + thymd [extracellular] → thymd [cytoplasm] + h [cytoplasm]

46. L threonine reversible transport via proton symport (THRt2r)
   h [extracellular] + thr-L [extracellular] ⇌ thr-L [cytoplasm] + h [cytoplasm]

47. L tryptophan reversible transport via proton symport (TRPt2r)
   trp-L [extracellular] + h [extracellular] ⇌ h [cytoplasm] + trp-L [cytoplasm]

48. L tyrosine reversible transport via proton symport (TYRt2r)
   tyr-L [extracellular] + h [extracellular] ⇌ h [cytoplasm] + tyr-L [cytoplasm]

49. Uracil transport in via proton symport (URAt2)
   h [extracellular] + ura [extracellular] → ura [cytoplasm] + h [cytoplasm]

50. L valine reversible transport via proton symport (VALt2r)
   val-L [extracellular] + h [extracellular] ⇌ h [cytoplasm] + val-L [cytoplasm]

51. XU5Ptx
   xu5p-D [glyoxysome] ⇌ xu5p-D [cytoplasm]